A KEGG organism pathway
Organism: Mycobacterium seoulense (Prokaryotes > Bacteria > Actinomycetota > Mycobacterium) (part 8 of 8)
The steps and any description are KEGG's general ones. This genome's genes are matched to them by orthology.

Further reactions:
  CDP-diacylglycerol <=> Phosphatidylglycerophosphate. CDP-diacylglycerol + sn-Glycerol 3-phosphate <=> CMP + Phosphatidylglycerophosphate (R01801, EC 2.7.8.5). Catalysed by CDP-diacylglycerol---glycerol-3-phosphate 3-phosphatidyltransferase: MSEO_05930.
  CDP-diacylglycerol + Phosphatidylglycerol <=> Cardiolipin. Phosphatidylglycerol + CDP-diacylglycerol <=> Cardiolipin + CMP (R02030, EC 2.7.8.41). Catalysed by cardiolipin synthase (CMP-forming): pgsA2 (MSEO_14050).
  D-Glucose 6-phosphate <=> D-Glucose. ATP + D-Glucose <=> ADP + D-Glucose 6-phosphate (R00299, EC 2.7.1.2). Catalysed by glucokinase: MSEO_47960.
  D-Glucose 6-phosphate <=> D-Fructose 6-phosphate (R00771, EC 5.3.1.9). Catalysed by glucose-6-phosphate isomerase: pgi.
  D-Glucose 6-phosphate <=> 1D-myo-Inositol 3-phosphate (R07324, EC 5.5.1.4). Catalysed by myo-inositol-1-phosphate synthase: MSEO_39540.
  D-Ornithine <=> 5-Amino-2-oxopentanoic acid. D-Ornithine + H2O + Oxygen <=> 5-Amino-2-oxopentanoic acid + Ammonia + Hydrogen peroxide (R02457, EC 1.4.3.3). Catalysed by D-amino-acid oxidase: aao.
  Glutathione <=> Cys-Gly. Glutathione + H2O <=> Cys-Gly + L-Glutamate (R00494, EC 3.4.19.13). Catalysed by gamma-glutamyltranspeptidase / glutathione hydrolase: ggtA (MSEO_33340).
  Cys-Gly <=> Glycine + L-Cysteine. Cys-Gly + H2O <=> L-Cysteine + Glycine (R00899, EC 3.4.11.1, 3.4.11.2). Catalysed by leucyl aminopeptidase: pepA_1 (MSEO_18980); aminopeptidase N: pepN (MSEO_22790).
  Glutathione <=> (5-L-Glutamyl)-L-amino acid. Glutathione + L-Amino acid <=> Cys-Gly + (5-L-Glutamyl)-L-amino acid (R01262, EC 2.3.2.2). Catalysed by gamma-glutamyltranspeptidase / glutathione hydrolase: ggtA.
  R-S-Glutathione <=> R-S-Cysteinylglycine. R-S-Glutathione + H2O <=> R-S-Cysteinylglycine + L-Glutamate (R03916, EC 2.3.2.2). Catalysed by gamma-glutamyltranspeptidase / glutathione hydrolase: ggtA.
  R-S-Cysteinylglycine <=> S-Substituted L-cysteine. R-S-Cysteinylglycine + H2O <=> S-Substituted L-cysteine + Glycine (R04951, EC 3.4.11.1, 3.4.11.2). Catalysed by leucyl aminopeptidase: pepA_1; aminopeptidase N: pepN.
  Glutathione disulfide <=> Glutathione. Hydrogen peroxide + 2 Glutathione <=> Glutathione disulfide + 2 H2O (R00274, EC 1.11.1.9). Catalysed by glutathione peroxidase: MSEO_00750.
  L-Fuculose 1-phosphate <=> Glycerone phosphate. L-Fuculose 1-phosphate <=> Glycerone phosphate + (S)-Lactaldehyde (R02262, EC 4.1.2.17). Catalysed by L-fuculose-phosphate aldolase: fucA.
  L-Fucose <=> L-Fucono-1,5-lactone. L-Fucose + NAD+ <=> L-Fucono-1,5-lactone + NADH + H+ (R08926, EC 1.1.1.122). Catalysed by D-threo-aldose 1-dehydrogenase: MSEO_28180.
  Nitroalkane <=> Nitrite. Ethylnitronate + Oxygen + Reduced FMN <=> Acetaldehyde + Nitrite + FMN + H2O (R00025, EC 1.13.12.16). Catalysed by nitronate monooxygenase: MSEO_05580, MSEO_07520, MSEO_13130, MSEO_15170, MSEO_42720.
  Peptide <=> L-Proline. Peptide + H2O <=> L-Proline + Peptide (R00135, EC 3.4.11.5). Catalysed by proline iminopeptidase: pip (MSEO_32300).
  L-Asparagine <=> L-Aspartate. L-Asparagine + H2O <=> L-Aspartate + Ammonia (R00485, EC 3.5.1.1). Catalysed by L-asparaginase: ansA (MSEO_10190).
  Nitrile <=> Ammonia. Nitrile + 2 H2O <=> Carboxylate + Ammonia (R00540, EC 3.5.5.1). Catalysed by nitrilase: MSEO_20840.
  L-Asparagine <=> L-Aspartate. ATP + L-Aspartate + L-Glutamine + H2O <=> AMP + Diphosphate + L-Asparagine + L-Glutamate (R00578, EC 6.3.5.4). Catalysed by asparagine synthase (glutamine-hydrolysing): asnB_1 (MSEO_12290), asnB_2 (MSEO_18860).
  ITP <=> IMP. ITP + H2O <=> IMP + Diphosphate (R00720, EC 3.6.1.66). Catalysed by XTP/dITP diphosphohydrolase: rdgB; XTP/dITP diphosphohydrolase: rdgB, MSEO_27800.
  ITP <=> IDP. ATP + IDP <=> ADP + ITP (R00722, EC 2.7.4.6). Catalysed by nucleoside-diphosphate kinase: ndkA.
  Ethanol <=> Acetaldehyde. Ethanol + NADP+ <=> Acetaldehyde + NADPH + H+ (R00746, EC 1.1.1.2). Catalysed by alcohol dehydrogenase (NADP+): adhC (MSEO_03210).
  Ethanol <=> Acetaldehyde. Ethanol + NAD+ <=> Acetaldehyde + NADH + H+ (R00754, EC 1.1.1.1). Catalysed by S-(hydroxymethyl)glutathione dehydrogenase / alcohol dehydrogenase: adhB; acetaldehyde dehydrogenase / alcohol dehydrogenase: MSEO_02680; alcohol dehydrogenase, propanol-preferring: adhA.
  Mannitol <=> D-Fructose. Mannitol + NAD+ <=> D-Fructose + NADH + H+ (R00868, EC 1.1.1.67). Catalysed by mannitol 2-dehydrogenase: uxuB (MSEO_29050), MSEO_29070, MSEO_44240.
  D-Sorbitol <=> D-Fructose. D-Sorbitol + NAD+ <=> D-Fructose + NADH + H+ (R00875, EC 1.1.1.14). Catalysed by L-iditol 2-dehydrogenase: MSEO_42350.
  Dolichyl phosphate D-mannose <=> GDP-mannose + Dolichyl phosphate. GDP-mannose + Dolichyl phosphate <=> GDP + Dolichyl phosphate D-mannose (R01009, EC 2.4.1.83). Catalysed by dolichol-phosphate mannosyltransferase: MSEO_09740, MSEO_17480.
  D-Ribose <=> D-Ribose 5-phosphate. ATP + D-Ribose <=> ADP + D-Ribose 5-phosphate (R01051, EC 2.7.1.15). Catalysed by ribokinase: rbsK (MSEO_22400).
  Butanal <=> Butanoyl-CoA. Butanal + CoA + NAD+ <=> Butanoyl-CoA + NADH + H+ (R01172, EC 1.2.1.10). Catalysed by acetaldehyde dehydrogenase / alcohol dehydrogenase: MSEO_02680; acetaldehyde dehydrogenase: mhpF_1, mhpF_2.
  O-Acetyl-L-homoserine <=> L-Homocysteine. O-Acetyl-L-homoserine + Hydrogen sulfide <=> L-Homocysteine + Acetate (R01287, EC 2.5.1.49). Catalysed by O-acetylhomoserine (thiol)-lyase: metC.
  Cob(I)alamin <=> Cobamide coenzyme. ATP + Cob(I)alamin <=> Triphosphate + Cobamide coenzyme (R01492, EC 2.5.1.17). Catalysed by cob(I)alamin adenosyltransferase: MSEO_24540; cob(I)alamin adenosyltransferase: cobO.
  Pyridoxal <=> Pyridoxine. Pyridoxine + NADP+ <=> Pyridoxal + NADPH + H+ (R01708, EC 1.1.1.65). Catalysed by pyridoxine 4-dehydrogenase: MSEO_01960, MSEO_07540, MSEO_46940.
  Pyridoxal <=> Pyridoxamine. Pyridoxamine + H2O + Oxygen <=> Pyridoxal + Ammonia + Hydrogen peroxide (R01710, EC 1.4.3.5). Catalysed by pyridoxamine 5'-phosphate oxidase: pdxH.
  Pyridoxal <=> Pyridoxine. Pyridoxine + Oxygen <=> Pyridoxal + Hydrogen peroxide (R01711, EC 1.4.3.5). Catalysed by pyridoxamine 5'-phosphate oxidase: pdxH.
  (R)-S-Lactoylglutathione <=> (R)-Lactate. (R)-S-Lactoylglutathione + H2O <=> Glutathione + (R)-Lactate (R01736, EC 3.1.2.6). Catalysed by hydroxyacylglutathione hydrolase: MSEO_07890.
  O-Acetyl-L-homoserine <=> L-Homoserine. Acetyl-CoA + L-Homoserine <=> CoA + O-Acetyl-L-homoserine (R01776, EC 2.3.1.31). Catalysed by homoserine O-acetyltransferase/O-succinyltransferase: metX.
  O-Acetyl-L-homoserine <=> L-Homocysteine. O-Acetyl-L-homoserine + Thiosulfate + Thioredoxin + H+ <=> L-Homocysteine + Sulfite + Thioredoxin disulfide + Acetate (R02026). Catalysed by cystathionine gamma-synthase: metB; O-acetylhomoserine (thiol)-lyase: metC.
  Imidazole-4-acetaldehyde <=> Imidazole-4-acetate. Imidazole-4-acetaldehyde + NAD+ + H2O <=> Imidazole-4-acetate + NADH + H+ (R04065, EC 1.2.1.3). Catalysed by aldehyde dehydrogenase (NAD+): MSEO_12090, MSEO_23400, MSEO_25790, MSEO_26540, MSEO_29660, MSEO_29920, MSEO_30390, MSEO_31510, aldA, MSEO_41400, MSEO_42000, MSEO_43100.
  N-Methylhistamine <=> Methylimidazole acetaldehyde. N-Methylhistamine + H2O + Oxygen <=> Methylimidazole acetaldehyde + Ammonia + Hydrogen peroxide (R04674, EC 1.4.3.4). Catalysed by monoamine oxidase: aofH, MSEO_26720.
  Nicotinamide-beta-riboside <=> Nicotinamide. Nicotinamide-beta-riboside + Orthophosphate <=> Nicotinamide + alpha-D-Ribose 1-phosphate (R02294, EC 2.4.2.1). Catalysed by purine-nucleoside phosphorylase: punA.
  Nicotinamide D-ribonucleotide <=> NAD+. NAD+ + H2O <=> AMP + Nicotinamide D-ribonucleotide (R00103, EC 3.6.1.22, 3.6.1.9). Catalysed by NAD+ diphosphatase: nudC; nucleoside triphosphate diphosphatase: MSEO_27800.
  Nicotinamide D-ribonucleotide <=> NAD+. ATP + Nicotinamide D-ribonucleotide <=> Diphosphate + NAD+ (R00137, EC 2.7.7.18). Catalysed by nicotinate-nucleotide adenylyltransferase: nadD.
  Deoxycytidine <=> Deoxyuridine. Deoxycytidine + H2O <=> Deoxyuridine + Ammonia (R02485, EC 3.5.4.5). Catalysed by cytidine deaminase: cdd.
  Deoxyuridine <=> Uracil. Deoxyuridine + Orthophosphate <=> Uracil + 2-Deoxy-D-ribose 1-phosphate (R02484, EC 2.4.2.4, 2.4.2.1). Catalysed by thymidine phosphorylase: deoA; purine-nucleoside phosphorylase: punA.
  (R)-S-Lactoylglutathione <=> Methylglyoxal. (R)-S-Lactoylglutathione <=> Glutathione + Methylglyoxal (R02530, EC 4.4.1.5). Catalysed by lactoylglutathione lyase: MSEO_20120.
  beta-D-Fructose 6-phosphate <=> alpha-D-Glucose 6-phosphate. alpha-D-Glucose 6-phosphate <=> beta-D-Fructose 6-phosphate (R02740, EC 5.3.1.9). Catalysed by glucose-6-phosphate isomerase: pgi.
  2-Deoxy-D-ribose 5-phosphate <=> D-Glyceraldehyde 3-phosphate. 2-Deoxy-D-ribose 5-phosphate <=> D-Glyceraldehyde 3-phosphate + Acetaldehyde (R01066, EC 4.1.2.4). Catalysed by deoxyribose-phosphate aldolase: deoC (MSEO_46130).
  2-Deoxy-D-ribose 5-phosphate <=> Deoxyribose. 2-Deoxy-D-ribose 5-phosphate + ADP <=> Deoxyribose + ATP (R02750, EC 2.7.1.15). Catalysed by ribokinase: rbsK.
  3-Oxoacyl-[acyl-carrier protein] <=> (3R)-3-Hydroxyacyl-[acyl-carrier protein]. (3R)-3-Hydroxyacyl-[acyl-carrier protein] + NADP+ <=> 3-Oxoacyl-[acyl-carrier protein] + NADPH + H+ (R02767, EC 1.1.1.100). Catalysed by 3-oxoacyl-[acyl-carrier protein] reductase: MSEO_07000, MSEO_12660, MSEO_17580, MSEO_24020, fabG2, MSEO_30140, MSEO_30300, MSEO_32010, MSEO_34430, MSEO_36950, MSEO_40690, fabG4.
  UDP-N-acetylmuramoyl-L-alanine <=> UDP-N-acetylmuramoyl-L-alanyl-D-glutamate. ATP + UDP-N-acetylmuramoyl-L-alanine + D-Glutamate <=> ADP + Orthophosphate + UDP-N-acetylmuramoyl-L-alanyl-D-glutamate (R02783, EC 6.3.2.9). Catalysed by UDP-N-acetylmuramoylalanine--D-glutamate ligase: murD (MSEO_18420).
  UDP-N-acetylmuramoyl-L-alanyl-gamma-D-glutamyl-L-lysine <=> UDPMurNAc(oyl-L-Ala-D-gamma-Glu-L-Lys-D-Ala-D-Ala). ATP + UDP-N-acetylmuramoyl-L-alanyl-gamma-D-glutamyl-L-lysine + D-Alanyl-D-alanine <=> ADP + Orthophosphate + UDPMurNAc(oyl-L-Ala-D-gamma-Glu-L-Lys-D-Ala-D-Ala) (R04573, EC 6.3.2.10). Catalysed by UDP-N-acetylmuramoyl-tripeptide--D-alanyl-D-alanine ligase: murF.
  UDPMurNAc(oyl-L-Ala-D-gamma-Glu-L-Lys-D-Ala-D-Ala) <=> MurAc(oyl-L-Ala-D-gamma-Glu-L-Lys-D-Ala-D-Ala)-diphospho-undecaprenol. UDPMurNAc(oyl-L-Ala-D-gamma-Glu-L-Lys-D-Ala-D-Ala) + di-trans,poly-cis-Undecaprenyl phosphate <=> UMP + MurAc(oyl-L-Ala-D-gamma-Glu-L-Lys-D-Ala-D-Ala)-diphospho-undecaprenol (R05629, EC 2.7.8.13). Catalysed by phospho-N-acetylmuramoyl-pentapeptide-transferase: mraY.
  MurAc(oyl-L-Ala-D-gamma-Glu-L-Lys-D-Ala-D-Ala)-diphospho-undecaprenol <=> Undecaprenyl-diphospho-N-acetylmuramoyl-(N-acetylglucosamine)-L-alanyl-gamma-D-glutamyl-L-lysyl-D-alanyl-D-alanine. MurAc(oyl-L-Ala-D-gamma-Glu-L-Lys-D-Ala-D-Ala)-diphospho-undecaprenol + UDP-N-acetyl-alpha-D-glucosamine <=> Undecaprenyl-diphospho-N-acetylmuramoyl-(N-acetylglucosamine)-L-alanyl-gamma-D-glutamyl-L-lysyl-D-alanyl-D-alanine + UDP (R05662, EC 2.4.1.227). Catalysed by UDP-N-acetylglucosamine--N-acetylmuramyl-(pentapeptide) pyrophosphoryl-undecaprenol N-acetylglucosamine transferase: murG.
  Undecaprenyl-diphospho-N-acetylmuramoyl-(N-acetylglucosamine)-L-alanyl-gamma-D-glutamyl-L-lysyl-D-alanyl-D-alanine <=> Undecaprenyl-diphospho-N-acetylmuramoyl-(N-acetylglucosamine)-L-alanyl-D-isoglutaminyl-L-lysyl-D-alanyl-D-alanine. ATP + Undecaprenyl-diphospho-N-acetylmuramoyl-(N-acetylglucosamine)-L-alanyl-gamma-D-glutamyl-L-lysyl-D-alanyl-D-alanine + Ammonia <=> ADP + Orthophosphate + Undecaprenyl-diphospho-N-acetylmuramoyl-(N-acetylglucosamine)-L-alanyl-D-isoglutaminyl-L-lysyl-D-alanyl-D-alanine (R05030, EC 6.3.5.13). Catalysed by lipid II isoglutaminyl synthase (glutamine-hydrolysing): cobQ2 (MSEO_36370); lipid II isoglutaminyl synthase (glutamine-hydrolysing): MSEO_36360.
  XTP <=> Xanthosine 5'-phosphate. XTP + H2O <=> Xanthosine 5'-phosphate + Diphosphate (R02720, EC 3.6.1.66). Catalysed by XTP/dITP diphosphohydrolase: rdgB.
  5-Hydroxyindoleacetaldehyde <=> Serotonin. Serotonin + H2O + Oxygen <=> 5-Hydroxyindoleacetaldehyde + Ammonia + Hydrogen peroxide (R02908, EC 1.4.3.4). Catalysed by monoamine oxidase: aofH, MSEO_26720.
  D-Sorbitol <=> L-Sorbose. D-Sorbitol + FAD <=> FADH2 + L-Sorbose (R02925, EC 1.1.99.21). Catalysed by D-sorbitol/glycerol dehydrogenase (acceptor) large subunit: MSEO_20530.
  Pantetheine <=> Pantetheine 4'-phosphate. ATP + Pantetheine <=> ADP + Pantetheine 4'-phosphate (R02971, EC 2.7.1.33). Catalysed by type I pantothenate kinase: coaA; type III pantothenate kinase: coaX.
  UDP-N-acetylmuramoyl-L-alanine <=> UDP-N-acetylmuramate. ATP + UDP-N-acetylmuramate + L-Alanine <=> ADP + Orthophosphate + UDP-N-acetylmuramoyl-L-alanine (R03193, EC 6.3.2.8). Catalysed by UDP-N-acetylmuramate--alanine ligase: murC (MSEO_18390).
  O-Acetyl-L-homoserine <=> L-Cystathionine. O-Acetyl-L-homoserine + L-Cysteine <=> L-Cystathionine + Acetate (R03217, EC 2.5.1.48). Catalysed by cystathionine gamma-synthase: metB.
  4-Trimethylammoniobutanal <=> 4-Trimethylammoniobutanoate. 4-Trimethylammoniobutanal + NAD+ + H2O <=> 4-Trimethylammoniobutanoate + NADH + H+ (R03283, EC 1.2.1.3). Catalysed by aldehyde dehydrogenase (NAD+): MSEO_12090, MSEO_23400, MSEO_25790, MSEO_26540, MSEO_29660, MSEO_29920, MSEO_30390, MSEO_31510, aldA, MSEO_41400, MSEO_42000, MSEO_43100.
  2-Carboxy-2,5-dihydro-5-oxofuran-2-acetate <=> 3-Carboxy-cis,cis-muconate (R03307, EC 5.5.1.2). Catalysed by 3-carboxy-cis,cis-muconate cycloisomerase: pcaB (MSEO_07310).
  3-Carboxy-cis,cis-muconate <=> 3,4-Dihydroxybenzoate. 3,4-Dihydroxybenzoate + Oxygen <=> 3-Carboxy-cis,cis-muconate (R01631, EC 1.13.11.3). Catalysed by protocatechuate 3,4-dioxygenase, alpha subunit: pcaG (MSEO_07300); protocatechuate 3,4-dioxygenase, beta subunit: pcaH (MSEO_07290).
  3-(2,3-Dihydroxyphenyl)propanoate <=> 2-Hydroxy-6-oxonona-2,4-diene-1,9-dioate. 3-(2,3-Dihydroxyphenyl)propanoate + Oxygen <=> 2-Hydroxy-6-oxonona-2,4-diene-1,9-dioate (R04376, EC 1.13.11.16). Catalysed by 2,3-dihydroxyphenylpropionate 1,2-dioxygenase: mhpB.
  2-Carboxy-2,5-dihydro-5-oxofuran-2-acetate <=> 2-Oxo-2,3-dihydrofuran-5-acetate. 2-Carboxy-2,5-dihydro-5-oxofuran-2-acetate <=> 2-Oxo-2,3-dihydrofuran-5-acetate + CO2 (R03470, EC 4.1.1.44). Catalysed by 4-carboxymuconolactone decarboxylase: pcaC_2 (MSEO_26860), MSEO_29750, pcaC_3 (MSEO_29890), pcaC_4 (MSEO_31640), pcaC_5 (MSEO_33380).
  Cyanate <=> Carbamate. Cyanate + H+ + HCO3- <=> CO2 + Carbamate (R03546, EC 4.2.1.104). Catalysed by cyanate lyase: cynS_1 (MSEO_17040), cynS_2 (MSEO_47710).
  Carbamate <=> Carbamoyl phosphate. ATP + Carbamate <=> ADP + Carbamoyl phosphate (R01395, EC 6.3.5.5). Catalysed by carbamoyl-phosphate synthase large subunit: carB; carbamoyl-phosphate synthase small subunit: carA.
  D-Allose 6-phosphate <=> D-Allulose 6-phosphate (R09030, EC 5.3.1.6). Catalysed by ribose 5-phosphate isomerase B: rpiB.
  L-Selenocysteine <=> L-Alanine + Hydrogen selenide. L-Selenocysteine + Reduced acceptor <=> Hydrogen selenide + L-Alanine + Acceptor (R03599, EC 4.4.1.16). Catalysed by cysteine desulfurase / selenocysteine lyase: csd2 (MSEO_09150).
  Hydrogen selenide <=> Selenophosphoric acid. ATP + Hydrogen selenide + H2O <=> AMP + Selenophosphoric acid + Orthophosphate (R03595, EC 2.7.9.3). Catalysed by selenide, water dikinase: selD (MSEO_36040).
  Selenophosphoric acid <=> L-Selenocysteinyl-tRNA(Sec). L-Seryl-tRNA(Sec) + Selenophosphoric acid <=> L-Selenocysteinyl-tRNA(Sec) + Orthophosphate (R08219, EC 2.9.1.1). Catalysed by L-seryl-tRNA(Ser) seleniumtransferase: selA (MSEO_36050).
  Aminoacetone <=> Methylglyoxal. Aminoacetone + H2O + Oxygen <=> Methylglyoxal + Ammonia + Hydrogen peroxide (R02529, EC 1.4.3.4). Catalysed by monoamine oxidase: aofH, MSEO_26720.
  Phylloquinone <=> Phylloquinol. Phylloquinone + NADH + H+ <=> Phylloquinol + NAD+ (R03816, EC 1.6.5.2). Catalysed by NAD(P)H dehydrogenase (quinone): wrbA.
  Glutaminyl-tRNA <=> L-Glutamyl-tRNA(Gln). Glutaminyl-tRNA + L-Glutamate + Orthophosphate + ADP <=> L-Glutamyl-tRNA(Gln) + L-Glutamine + ATP + H2O (R03905, EC 6.3.5.7). Catalysed by aspartyl-tRNA(Asn)/glutamyl-tRNA(Gln) amidotransferase subunit A: gatA (MSEO_03780); aspartyl-tRNA(Asn)/glutamyl-tRNA(Gln) amidotransferase subunit B: gatB (MSEO_03810); aspartyl-tRNA(Asn)/glutamyl-tRNA(Gln) amidotransferase subunit C: gatC (MSEO_03770).
  3-Hydroxyisovaleryl-CoA <=> 3-Methylcrotonyl-CoA. 3-Hydroxyisovaleryl-CoA <=> 3-Methylcrotonyl-CoA + H2O (R04137, EC 4.2.1.17). Catalysed by enoyl-CoA hydratase: echA17, echA12, echA14, echA8; 3-hydroxyacyl-CoA dehydrogenase / enoyl-CoA hydratase / 3-hydroxybutyryl-CoA epimerase: fadB_2.
  (2S,3S)-3-Hydroxy-2-methylbutanoyl-CoA <=> 2-Methylacetoacetyl-CoA. (2S,3S)-3-Hydroxy-2-methylbutanoyl-CoA + NAD+ <=> 2-Methylacetoacetyl-CoA + NADH + H+ (R04203, EC 1.1.1.35). Catalysed by 3-hydroxyacyl-CoA dehydrogenase / enoyl-CoA hydratase / 3-hydroxybutyryl-CoA epimerase: fadB_2.
  (2S,3S)-3-Hydroxy-2-methylbutanoyl-CoA <=> 2-Methylbut-2-enoyl-CoA. (2S,3S)-3-Hydroxy-2-methylbutanoyl-CoA <=> 2-Methylbut-2-enoyl-CoA + H2O (R04204, EC 4.2.1.17). Catalysed by enoyl-CoA hydratase: echA17, echA12, echA14, echA8; 3-hydroxyacyl-CoA dehydrogenase / enoyl-CoA hydratase / 3-hydroxybutyryl-CoA epimerase: fadB_2.
  2-Methylbut-2-enoyl-CoA <=> (S)-2-Methylbutanoyl-CoA. (S)-2-Methylbutanoyl-CoA + Acceptor <=> 2-Methylbut-2-enoyl-CoA + Reduced acceptor (R03172, EC 1.3.8.1, 1.3.8.5, 1.3.8.7). Catalysed by butyryl-CoA dehydrogenase: MSEO_30260; acyl-CoA dehydrogenase: MSEO_01880, fadE23, fadE1_1, MSEO_12620, fadE13, MSEO_31870, MSEO_37170, MSEO_39050, MSEO_39820, fadE1_2, MSEO_42030, fadE4; short-chain 2-methylacyl-CoA dehydrogenase: fadE19.
  3-(3-Hydroxyphenyl)propanoic acid <=> 3-(2,3-Dihydroxyphenyl)propanoate. 3-(3-Hydroxyphenyl)propanoic acid + Oxygen + NADH + H+ <=> 3-(2,3-Dihydroxyphenyl)propanoate + H2O + NAD+ (R06786, EC 1.14.13.127). Catalysed by 3-(3-hydroxy-phenyl)propionate hydroxylase: mhpA_1, mhpA_2, mhpA_3.
  5-Hydroxyindoleacetaldehyde <=> 5-Hydroxyindoleacetate. 5-Hydroxyindoleacetaldehyde + NAD+ + H2O <=> 5-Hydroxyindoleacetate + H+ + NADH (R04903, EC 1.2.1.3). Catalysed by aldehyde dehydrogenase (NAD+): MSEO_12090, MSEO_23400, MSEO_25790, MSEO_26540, MSEO_29660, MSEO_29920, MSEO_30390, MSEO_31510, aldA, MSEO_41400, MSEO_42000, MSEO_43100.
  5-Hydroxykynurenamine <=> 4,6-Dihydroxyquinoline. 5-Hydroxykynurenamine + H2O + Oxygen <=> 4,6-Dihydroxyquinoline + Ammonia + Hydrogen peroxide + H2O (R04908, EC 1.4.3.4). Catalysed by monoamine oxidase: aofH, MSEO_26720.
  L-Selenocysteine <=> L-Selenocystathionine. O-Phosphorylhomoserine + L-Selenocysteine <=> L-Selenocystathionine + Orthophosphate (R04944, EC 2.5.1.48). Catalysed by cystathionine gamma-synthase: metB.
  L-Selenocystathionine <=> Selenohomocysteine. L-Selenocystathionine + H2O <=> Selenohomocysteine + Ammonia + Pyruvate (R04941, EC 4.4.1.13). Catalysed by cysteine-S-conjugate beta-lyase: MSEO_20640.
  Selenohomocysteine <=> L-Selenomethionine. Selenohomocysteine + 5-Methyltetrahydropteroyltri-L-glutamate <=> L-Selenomethionine + Tetrahydropteroyltri-L-glutamate (R09365, EC 2.1.1.13, 2.1.1.14). Catalysed by 5-methyltetrahydrofolate--homocysteine methyltransferase: MSEO_18130; 5-methyltetrahydropteroyltriglutamate--homocysteine methyltransferase: metE.
  L-Selenomethionine <=> Selenomethionyl-tRNA(Met). ATP + L-Selenomethionine + tRNA(Met) <=> AMP + Diphosphate + Selenomethionyl-tRNA(Met) (R04773, EC 6.1.1.10). Catalysed by methionyl-tRNA synthetase: metG (MSEO_27990).
  L-Selenocysteine <=> L-Selenocystathionine. O-Succinyl-L-homoserine + L-Selenocysteine <=> L-Selenocystathionine + Succinate (R04946, EC 2.5.1.48). Catalysed by cystathionine gamma-synthase: metB.
  trans-3-Chloroacrylic acid <=> trans-3-Chloroallyl aldehyde. trans-3-Chloroallyl aldehyde + H2O <=> trans-3-Chloroacrylic acid + 2 H+ (R05237, EC 1.2.1.3). Catalysed by aldehyde dehydrogenase (NAD+): MSEO_12090, MSEO_23400, MSEO_25790, MSEO_26540, MSEO_29660, MSEO_29920, MSEO_30390, MSEO_31510, aldA, MSEO_41400, MSEO_42000, MSEO_43100.
  trans-3-Chloroallyl aldehyde <=> trans-3-Chloro-2-propene-1-ol. trans-3-Chloro-2-propene-1-ol + NAD+ <=> trans-3-Chloroallyl aldehyde + NADH + H+ (R05233, EC 1.1.1.1). Catalysed by S-(hydroxymethyl)glutathione dehydrogenase / alcohol dehydrogenase: adhB; acetaldehyde dehydrogenase / alcohol dehydrogenase: MSEO_02680; alcohol dehydrogenase, propanol-preferring: adhA.
  trans-3-Chloro-2-propene-1-ol <=> trans-1,3-Dichloropropene. trans-1,3-Dichloropropene + H2O <=> trans-3-Chloro-2-propene-1-ol + Hydrochloric acid (R05367, EC 3.8.1.5). Catalysed by haloalkane dehalogenase: dhmA2 (MSEO_14150), dhmA1 (MSEO_20660).
  cis-3-Chloroacrylic acid <=> cis-3-Chloroallyl aldehyde. cis-3-Chloroallyl aldehyde + H2O <=> cis-3-Chloroacrylic acid + 2 H+ (R05238, EC 1.2.1.3). Catalysed by aldehyde dehydrogenase (NAD+): MSEO_12090, MSEO_23400, MSEO_25790, MSEO_26540, MSEO_29660, MSEO_29920, MSEO_30390, MSEO_31510, aldA, MSEO_41400, MSEO_42000, MSEO_43100.
  cis-3-Chloroallyl aldehyde <=> cis-3-Chloro-2-propene-1-ol. cis-3-Chloro-2-propene-1-ol + NAD+ <=> cis-3-Chloroallyl aldehyde + NADH + H+ (R05234, EC 1.1.1.1). Catalysed by S-(hydroxymethyl)glutathione dehydrogenase / alcohol dehydrogenase: adhB; acetaldehyde dehydrogenase / alcohol dehydrogenase: MSEO_02680; alcohol dehydrogenase, propanol-preferring: adhA.
  cis-3-Chloro-2-propene-1-ol <=> cis-1,3-Dichloropropene. cis-1,3-Dichloropropene + H2O <=> cis-3-Chloro-2-propene-1-ol + Hydrochloric acid (R05368, EC 3.8.1.5). Catalysed by haloalkane dehalogenase: dhmA2, dhmA1.
  Chloroacetic acid <=> Chloroacetaldehyde. Chloroacetaldehyde + NAD+ + H2O <=> Chloroacetic acid + NADH + H+ (R05286, EC 1.2.1.3). Catalysed by aldehyde dehydrogenase (NAD+): MSEO_12090, MSEO_23400, MSEO_25790, MSEO_26540, MSEO_29660, MSEO_29920, MSEO_30390, MSEO_31510, aldA, MSEO_41400, MSEO_42000, MSEO_43100.
  2-Chloroethanol <=> 1,2-Dichloroethane. 1,2-Dichloroethane + H2O <=> 2-Chloroethanol + Hydrochloric acid (R05284, EC 3.8.1.5). Catalysed by haloalkane dehalogenase: dhmA2, dhmA1.
  Chloroacetic acid <=> Glycolate. Chloroacetic acid + H2O <=> Glycolate + Hydrochloric acid (R05287, EC 3.8.1.2). Catalysed by 2-haloacid dehalogenase: MSEO_19810, dehII (MSEO_33100).
  Adipyl-CoA <=> 5-Carboxy-2-pentenoyl-CoA. Adipyl-CoA + FAD <=> 5-Carboxy-2-pentenoyl-CoA + FADH2 (R06943, EC 1.3.99.-). Catalysed by acyl-CoA dehydrogenase: MSEO_24180.
  cis-2-Chloro-4-carboxymethylenebut-2-en-1,4-olide <=> 2-Chloromaleylacetate. cis-2-Chloro-4-carboxymethylenebut-2-en-1,4-olide + H2O <=> 2-Chloromaleylacetate (R05511, EC 3.1.1.45). Catalysed by carboxymethylenebutenolidase: MSEO_05770, MSEO_17520, MSEO_27440.
  Biuret <=> Urea-1-carboxylate. Biuret + H2O <=> Urea-1-carboxylate + Ammonia (R05563, EC 3.5.1.84). Catalysed by biuret amidohydrolase: MSEO_23840.
  Cobalt-precorrin 3 <=> Cobalt-precorrin 4. Cobalt-precorrin 3 + S-Adenosyl-L-methionine <=> Cobalt-precorrin 4 + S-Adenosyl-L-homocysteine (R05809, EC 2.1.1.131). Catalysed by precorrin-2 C20-methyltransferase / precorrin-3B C17-methyltransferase: cobIJ.
  4'-Hydroxyacetophenone <=> 4-Hydroxyphenyl acetate. 4'-Hydroxyacetophenone + NADPH + H+ + Oxygen <=> 4-Hydroxyphenyl acetate + NADP+ + H2O (R06892, EC 1.14.13.84). Catalysed by 4-hydroxyacetophenone monooxygenase: MSEO_14970.
  4-Fluoromuconolactone <=> 2-Maleylacetate. 4-Fluoromuconolactone + H2O <=> 2-Maleylacetate + Hydrofluoric acid (R08121, EC 3.1.1.45). Catalysed by carboxymethylenebutenolidase: MSEO_05770, MSEO_17520, MSEO_27440.
  Linamarin <=> Acetone cyanohydrin. Linamarin + H2O <=> Acetone cyanohydrin + beta-D-Glucose (R10040, EC 3.2.1.21). Catalysed by beta-glucosidase: bglS.
  (S)-2-Aminobutanoate <=> 2-Oxobutanoate. (S)-2-Aminobutanoate + 2-Oxoglutarate <=> 2-Oxobutanoate + L-Glutamate (R10991, EC 2.6.1.42). Catalysed by branched-chain amino acid aminotransferase: ilvE.
  (S)-2-Aminobutanoate <=> gamma-L-Glutamyl-L-2-aminobutyrate. ATP + L-Glutamate + (S)-2-Aminobutanoate <=> ADP + Orthophosphate + gamma-L-Glutamyl-L-2-aminobutyrate (R10993, EC 6.3.2.2). Catalysed by glutamate---cysteine ligase: gshA.
  Triacylated phosphatidyl-myo-inositol tetramannoside <=> Triacylated phosphatidyl-myo-inositol pentamannoside. beta-D-Mannosylphosphodecaprenol + Triacylated phosphatidyl-myo-inositol tetramannoside <=> Decaprenol phosphate + Triacylated phosphatidyl-myo-inositol pentamannoside (R11997, EC 2.4.1.-). Catalysed by alpha-1,2-mannosyltransferase: pimE (MSEO_26240).
  Bilirubin <=> Biliverdin. Bilirubin + Oxidised coenzyme F420-(gamma-Glu)n <=> Biliverdin + Reduced coenzyme F420-(gamma-Glu)n (R12481, EC 1.3.98.-). Catalysed by F420H(2)-dependent biliverdin reductase: MSEO_17710.
  Daidzin <=> Daidzein. Daidzin + H2O <=> Daidzein + beta-D-Glucose (R13051, EC 3.2.1.21). Catalysed by beta-glucosidase: bglS.
  1,3,4,6-Tetrachloro-1,4-cyclohexadiene + H2O <=> 2,4,5-Trichloro-2,5-cyclohexadiene-1-ol + Hydrochloric acid (R05369, EC 3.8.1.5). Catalysed by haloalkane dehalogenase: dhmA2, dhmA1.
  2,4,5-Trichloro-2,5-cyclohexadiene-1-ol + H2O <=> 2,5-Dichloro-2,5-cyclohexadiene-1,4-diol + Hydrochloric acid (R05370, EC 3.8.1.5). Catalysed by haloalkane dehalogenase: dhmA2, dhmA1.

Other genes on the map:
  MSEO_27180: steroid Delta-isomerase [K01822; EC 5.3.3.1]
  MSEO_33500: hypothetical protein [K01822; EC 5.3.3.1]
  MSEO_34050: hypothetical protein [K01822; EC 5.3.3.1]
  atpB (MSEO_24630): ATP synthase subunit a [K02108]
  atpFH (MSEO_24600): ATP synthase subunit b-delta [K02109, K02113]
  atpF (MSEO_24610): ATP synthase subunit b [K02109]
  atpE (MSEO_24620): ATP synthase subunit c [K02110]
  atpA (MSEO_24590): ATP synthase subunit alpha [K02111; EC 7.1.2.2, 7.2.2.1]
  atpD (MSEO_24570): ATP synthase subunit beta [K02112; EC 7.1.2.2, 7.2.2.1]
  atpC (MSEO_24560): ATP synthase epsilon chain [K02114]
  atpG (MSEO_24580): ATP synthase gamma chain [K02115]
  ctaD (MSEO_03230): putative cytochrome c oxidase subunit 1 [K02274; EC 7.1.1.9]
  ctaC (MSEO_18850): putative cytochrome c oxidase subunit 2 [K02275; EC 7.1.1.9]
  ctaE_1 (MSEO_18740): putative cytochrome c oxidase subunit 3 [K02276; EC 7.1.1.9]
  MSEO_12730: hypothetical protein [K02639]
  MSEO_32350: hypothetical protein [K02639]
  pbpB (MSEO_18460): penicillin-binding protein 2 [K03587; EC 3.4.16.4]
  ndh (MSEO_14280): NADH dehydrogenase [K03885; EC 1.6.5.9]
  MSEO_28260: dehydrogenase [K03885; EC 1.6.5.9]
  ndhA (MSEO_45130): NADH dehydrogenase NdhA [K03885; EC 1.6.5.9]
  qcrC (MSEO_18750): cytochrome bc1 complex cytochrome c subunit [K03889; EC 7.1.1.8]
  qcrA (MSEO_18760): cytochrome bc1 complex Rieske iron-sulfur subunit [K03890; EC 7.1.1.8]
  qcrB (MSEO_18770): cytochrome bc1 complex cytochrome b subunit [K03891; EC 7.1.1.8]
  pbpA (MSEO_39910): penicillin-binding protein A [K05364]
  dacB2 (MSEO_04480): D-alanyl-D-alanine carboxypeptidase [K07258; EC 3.4.16.4]
  dacB1 (MSEO_50240): D-alanyl-D-alanine carboxypeptidase [K07258; EC 3.4.16.4]
  MSEO_35290: D-alanyl-D-alanine carboxypeptidase/D-alanyl-D-alanine-endopeptidase [K07259; EC 3.4.16.4, 3.4.21.-]
  aftA (MSEO_37890): arabinofuranosyltransferase AftA [K13686; EC 2.4.2.46]
  aftB (MSEO_38080): terminal beta-(1->2)-arabinofuranosyltransferase [K13687; EC 2.4.2.-]
  MSEO_11200: mannosyltransferase [K14340; EC 2.4.1.-]
  MSEO_44170: mannosyltransferase [K14340; EC 2.4.1.-]
  sapM (MSEO_50460): acid phosphatase [K21302; EC 3.1.3.64]
  desA3_1 (MSEO_06830): NADPH-dependent stearoyl-CoA 9-desaturase [K22769; EC 1.14.19.-]
  MSEO_13020: fatty acid desaturase [K22769; EC 1.14.19.-]
  MSEO_37440: fatty acid desaturase [K22769; EC 1.14.19.-]
  desA3_2 (MSEO_37520): NADPH-dependent stearoyl-CoA 9-desaturase [K22769; EC 1.14.19.-]
  MSEO_41760: fatty acid desaturase [K22769; EC 1.14.19.-]
  desA3_3 (MSEO_51460): NADPH-dependent stearoyl-CoA 9-desaturase [K22769; EC 1.14.19.-]
  MSEO_13010: oxidoreductase [K22770]
  MSEO_41750: oxidoreductase [K22770]
  MSEO_51450: NADPH oxidoreductase [K22770]
  ctaF (MSEO_18840): putative cytochrome c oxidase polypeptide 4 [K27109; EC 7.1.1.9]
  MSEO_51060: cell wall biosynthesis protein [K27775]

This pathway is Metabolic pathways - Mycobacterium seoulense.
KEGG pathway mseo01100

Modules complete in this genome:
  Valine/isoleucine biosynthesis, pyruvate => valine / 2-oxobutanoate => isoleucine (M00019)
  Serine biosynthesis, glycerate-3P => serine (M00020)
  Cysteine biosynthesis, serine => cysteine (M00021)
  GABA (gamma-Aminobutyrate) shunt (M00027)
  C10-C20 isoprenoid biosynthesis, bacteria (M00364)
  C10-C20 isoprenoid biosynthesis, archaea (M00365)
  Histidine biosynthesis, PRPP => histidine (M00026)
  Ornithine biosynthesis, glutamate => ornithine (M00028)
  Methionine degradation (M00035)
  De novo purine biosynthesis, PRPP + glutamine => IMP (M00048)
  Adenine ribonucleotide biosynthesis, IMP => ADP,ATP (M00049)
  Guanine ribonucleotide biosynthesis, IMP => GDP,GTP (M00050)
  Pyrimidine ribonucleotide biosynthesis, UMP => UDP/UTP,CDP/CTP (M00052)
  Deoxyribonucleotide biosynthesis, ADP/GDP/CDP/UDP => dATP/dGTP/dCTP/dUTP (M00053)
  beta-Oxidation, acyl-CoA synthesis (M00086)
  NADH:quinone oxidoreductase, prokaryotes (M00144)
  Succinate dehydrogenase, prokaryotes (M00149)
  Citrate cycle, first carbon oxidation, oxaloacetate => 2-oxoglutarate (M00010)
  Citrate cycle, second carbon oxidation, 2-oxoglutarate => oxaloacetate (M00011)
  Glyoxylate cycle (M00012)
  Glycolysis, core module involving three-carbon compounds (M00002)
  Gluconeogenesis, oxaloacetate => fructose-6P (M00003)
  Pentose phosphate pathway (Pentose phosphate cycle) (M00004)
  PRPP biosynthesis, ribose-5P => PRPP (M00005)
  Pentose phosphate pathway, oxidative phase, glucose-6P => ribulose-5P (M00006)
  Glycolysis (Embden-Meyerhof pathway), glucose => pyruvate (M00001)
  NAD biosynthesis, aspartate => quinolinate => NAD (M00115)
  Pantothenate biosynthesis, valine/L-aspartate => pantothenate (M00119)
  Pentose phosphate pathway, non-oxidative phase, fructose-6P => ribose-5P (M00007)
  Citrate cycle (TCA cycle, Krebs cycle) (M00009)
  Proline biosynthesis, glutamate => proline (M00015)
  Lysine biosynthesis, succinyl-DAP pathway, aspartate => lysine (M00016)
  Methionine biosynthesis, aspartate => homoserine => methionine (M00017)
  Threonine biosynthesis, aspartate => homoserine => threonine (M00018)
  Coenzyme A biosynthesis, pantothenate => CoA (M00120)
  Cobalamin biosynthesis, cobyrinate a,c-diamide => cobalamin (M00122)
  Biotin biosynthesis, pimeloyl-ACP/CoA => biotin (M00123)
  C5 isoprenoid biosynthesis, non-mevalonate pathway (M00096)
  Lycopene biosynthesis, geranylgeranyl-PP => lycopene (M00097)
  Acylglycerol degradation (M00098)
  Propanoyl-CoA metabolism, propanoyl-CoA => succinyl-CoA (M00741)
  Assimilatory sulfate reduction, sulfate => H2S (M00176)
  Trans-cinnamate degradation, trans-cinnamate => acetyl-CoA (M00545)
  Cytochrome bc1 complex respiratory unit (M00151)
  Cytochrome c oxidase, prokaryotes (M00155)
  UDP-Glc biosynthesis, Glc => UDP-Glc (M00549)
  Glycine cleavage system (M00621)
  Galactose degradation, Leloir pathway, galactose => alpha-D-glucose-1P (M00632)
  UDP-Gal biosynthesis, Gal => UDP-Gal (M00554)
  Dissimilatory nitrate reduction, nitrate => ammonia (M00530)
  Isoleucine biosynthesis, threonine => 2-oxobutanoate => isoleucine (M00570)
  F-type ATPase, prokaryotes and chloroplasts (M00157)
  Phosphate acetyltransferase-acetate kinase pathway, acetyl-CoA => acetate (M00579)
  Leucine biosynthesis, 2-oxoisovalerate => 2-oxoisocaproate (M00432)
  Fatty acid biosynthesis, initiation (M00082)
  Fatty acid biosynthesis, elongation (M00083)
  CAM (Crassulacean acid metabolism), dark (M00168)
  Pyruvate oxidation, pyruvate => acetyl-CoA (M00307)
  beta-Oxidation (M00087)
  Phosphatidylethanolamine (PE) biosynthesis, PA => PS => PE (M00093)
  Arginine biosynthesis, ornithine => arginine (M00844)
  Siroheme biosynthesis, glutamyl-tRNA => siroheme (M00846)
  dTDP-L-Rha biosynthesis, Glc-1P => dTDP-L-Rha (M00793)
  Glycogen biosynthesis, glucose-1P => glycogen/starch (M00854)
  Lipoic acid biosynthesis, plants and bacteria, octanoyl-ACP => dihydrolipoyl-E2/H (M00881)
  Pyrimidine deoxyribonucleotide biosynthesis, UDP => dTTP (M00938)
  Proline degradation, proline => glutamate (M00970)
  Proline metabolism (M00972)
  Heme biosynthesis, bacteria, glutamyl-tRNA => coproporphyrin III => heme (M00926)
  UDP-GlcNAc biosynthesis, prokaryotes, Fru-6P => UDP-GlcNAc (M00909)
  Pyridoxal phosphate biosynthesis, R5P + glyceraldehyde-3P + glutamine => pyridoxal-P (M00916)
  UDP-MurNAc biosynthesis, Fru-6P => UDP-MurNAc (M00995)
  GDP-L-Fuc biosynthesis, GDP-Man => GDP-L-Fuc (M01016)
  UDP-GlcA/GalA biosynthesis, UDP-Glc => UDP-GlcA => UDP-GalA (M00999)
  Ergothioneine biosynthesis, bacteria, histidine => ergothioneine (M01062)
  Ornithine-ammonia cycle (M00978)
  Galactofuranan biosynthesis, decaprenyl phosphate + UDP-GlcNAc (+ dTDP-Rha/UDP-Galf) => GL-5 (M00888)
  Mycolic acid biosynthesis, meromycolic acid + alpha-carboxyacyl-CoA + trehalose => TMM => TDM/mAGP/GMM (M00887)
  UDP-Galf biosynthesis, UDP-Glc => UDP-Galf (M01004)
  Meromycolic acid biosynthesis, initiation and elongation FAS II (KasA) (M00885)
  GDP-Man biosynthesis, Fru-6P => GDP-Man (M01000)
  Meromycolic acid biosynthesis, initiation and elongation FAS II (KasA and KasB) (M00886)
